Model Exported from COBRA Toolbox (emilpaulitz/PCM): MetaCyc:L-histidine biosynthesis
Organism: an organism or community that the file does not name
10 reactions and 8 genes.

reaction | equation | compartment | EC | gene rule | PMID
1-(5-phospho-D-ribosyl)-ATP:diphosphate phospho-alpha-D-ribosyl-transferase | Diphosphate, Pyrophosphate + 1-(5-Phospho-D-ribosyl)-ATP <=> Adenosine 5-triphosphate + 6 H+, proton + 5-Phosphoribosyl 1-pyrophosphate | chloroplast | 2.4.2.17 | TAV2_LOCUS2926 or lcl_OU466857.2_prot_CAH2038446.1_3292 or lcl_OU466858.1_prot_CAH2047200.1_2431 | -
L-histidinol:NAD+ oxidoreductase | Nicotinamide adenine dinucleotide + L-histidinol <=> Nicotinamide adenine dinucleotide - reduced + H+, proton + L-histidinal | chloroplast | 1.1.1.23 | lcl_OU466858.1_prot_CAH2043610.1_318 | -
5-Amino-2-oxopentanoate:2-oxoglutarate aminotransferase | alpha-Ketoglutarate, 2-Oxoglutarate + H+, proton + L-Histidinol phosphate <=> Glutamate + 3-(Imidazol-4-yl)-2-oxopropyl phosphate | chloroplast | 2.6.1.9 | lcl_OU466861.1_prot_CAH2066829.1_2403 | -
L-histidinal:NAD+ oxidoreductase | H2O, water + Nicotinamide adenine dinucleotide + L-histidinal => Nicotinamide adenine dinucleotide - reduced + H+, proton + L-Histidine | chloroplast | 1.1.1.23 | lcl_OU466858.1_prot_CAH2043610.1_318 | -
L-histidinol-phosphate phosphohydrolase | H2O, water + L-Histidinol phosphate => Orthophosphate + 2 H+, proton + L-histidinol | chloroplast | 3.1.3.15 | - | -
D-erythro-1-(Imidazol-4-yl)glycerol 3-phosphate hydro-lyase | D-erythro-1-(Imidazol-4-yl)glycerol 3-phosphate => H2O, water + 3-(Imidazol-4-yl)-2-oxopropyl phosphate | chloroplast | 4.2.1.19 | - | -
Phosphoribosyl-ATP pyrophosphohydrolase | H2O, water + 1-(5-Phospho-D-ribosyl)-ATP => Diphosphate, Pyrophosphate + 3 H+, proton + Phosphoribosyl-AMP | chloroplast | 3.6.1.31 | lcl_OU466857.2_prot_CAH2034800.1_1053 | -
1-(5-phospho-D-ribosyl)-AMP 1,6-hydrolase | H2O, water + Phosphoribosyl-AMP => 5-(5-Phospho-D-ribosylaminoformimino)-1-(5-phosphoribosyl)-imidazole-4-carboxamide | chloroplast | 3.5.4.19 | lcl_OU466857.2_prot_CAH2034800.1_1053 | -
N-(5'-phospho-D-ribosylformimino)-5-amino-1- (5''-phospho-D-ribosyl)-4-imidazolecarboxamide ketol-isomerase; | 5-(5-Phospho-D-ribosylaminoformimino)-1-(5-phosphoribosyl)-imidazole-4-carboxamide => N-(5'-Phospho-D-1'-ribulosylformimino)-5-amino-1-(5''-phospho-D-ribosyl)-4-imidazolecarboxamide | chloroplast | 5.3.1.16 | TAV2_LOCUS14617 or lcl_OU466860.2_prot_CAH2059110.1_1045 | -
5-[(5-phospho-1-deoxy-D-ribulos-1-ylamino)methylideneamino]-1-(5-phospho-beta-D-ribosyl)imidazole-4-carboxamide D-erythro-1-(imidazol-4-yl)glycerol 3-phosphate-lyase (L-glutamine-hydrolysing; 5-amino-1-(5-phospho-beta-D-ribosyl)imidazole-4-carboxamide-forming) | Glutamine + N-(5'-Phospho-D-1'-ribulosylformimino)-5-amino-1-(5''-phospho-D-ribosyl)-4-imidazolecarboxamide => Glutamate + 3 H+, proton + D-erythro-1-(Imidazol-4-yl)glycerol 3-phosphate + 5-amino-1-(5-phospho-D-ribosyl)imidazole-4-carboxamide | chloroplast | 4.3.2.10 | - | -